A KEGG organism pathway
Organism: Mycobacterium marinum E11 (Prokaryotes > Bacteria > Actinomycetota > Mycobacterium)
Projected from a reference pathway through KEGG orthologs, so not all of it need apply to this organism.

Reaction sequence 1 (genes listed for only part of it)
Step 1: D-Glucose 1-phosphate => UDP-glucose. UTP + D-Glucose 1-phosphate <=> Diphosphate + UDP-glucose (R00289, EC 2.7.7.9). Catalysed by UTP--glucose-1-phosphate uridylyltransferase: galU (MMARE11_43350).
Step 2: UDP-glucose => Amylose. UDP-glucose + Amylose <=> UDP + Amylose (R00292, EC 2.4.1.11). Catalysed by glycogen synthase: MMARE11_16020.
Step 3: From the substrate of step 1: D-Glucose 1-phosphate => ADP-glucose. ATP + D-Glucose 1-phosphate <=> Diphosphate + ADP-glucose (R00948, EC 2.7.7.27). Catalysed by glucose-1-phosphate adenylyltransferase: glgC (MMARE11_40370).
Step 4: ADP-glucose => Amylose. Reaction R02421. No gene is listed for this step.
Step 5: Amylose <=> Starch (R02110, EC 2.4.1.18). Catalysed by 1,4-alpha-glucan branching enzyme: glgB (MMARE11_38820); 1,4-alpha-glucan branching enzyme: MMARE11_16030.

Reaction sequence 2 (genes listed for only part of it)
Step 1: D-Glucose 1-phosphate => ADP-glucose. Reaction R00948 (glgC), as in step 3 of reaction sequence 1.
Step 2: ADP-glucose => Amylose. Reaction R02421. No gene is listed for this step.
Step 3: Amylose => Starch. Reaction R02110 (glgB, MMARE11_16030), as in step 5 of reaction sequence 1.
Step 4: Starch => Maltodextrin. Starch + n H2O <=> (n+1) Maltodextrin (R11261, EC 3.2.1.68). Catalysed by isoamylase: treX (MMARE11_23010), treX_1 (MMARE11_34320).
Step 5: Maltodextrin <=> 1-alpha-D-[(1->4)-alpha-D-Glucosyl](n-1)-alpha-D-glucopyranoside (R01824, EC 5.4.99.15). Catalysed by (1->4)-alpha-D-glucan 1-alpha-D-glucosylmutase: treY (MMARE11_23000).
Step 6: 1-alpha-D-[(1->4)-alpha-D-Glucosyl](n-1)-alpha-D-glucopyranoside => alpha,alpha-Trehalose. 1-alpha-D-[(1->4)-alpha-D-Glucosyl](n-1)-alpha-D-glucopyranoside + H2O <=> alpha,alpha-Trehalose + Maltodextrin (R11256, EC 3.2.1.141). Catalysed by maltooligosyltrehalose trehalohydrolase: treZ (MMARE11_22990).

Reaction sequence 3
Step 1: Starch => D-Glucose 1-phosphate. Starch + Orthophosphate <=> Amylose + D-Glucose 1-phosphate (R02111, EC 2.4.1.1). Catalysed by glycogen phosphorylase: MMARE11_24870, glgP (MMARE11_38800); 4-alpha-glucanotransferase: malQ (MMARE11_25830).
Step 2: D-Glucose 1-phosphate <=> D-Glucose 6-phosphate (R08639, EC 5.4.2.2). Catalysed by phosphoglucomutase: pgmA (MMARE11_15040).

Further reactions
* D-Glucose 1-phosphate => CDP-glucose. CTP + D-Glucose 1-phosphate <=> Diphosphate + CDP-glucose (R00956, EC 2.7.7.33). Catalysed by glucose-1-phosphate cytidylyltransferase: MMARE11_22560.
* D-Glucose => D-Glucose 6-phosphate. ATP + D-Glucose <=> ADP + D-Glucose 6-phosphate (R00299, EC 2.7.1.2). Catalysed by glucokinase: MMARE11_09360.
* alpha,alpha-Trehalose => D-Glucose. alpha,alpha-Trehalose + H2O <=> 2 D-Glucose (R00010, EC 3.2.1.28). Catalysed by alpha,alpha-trehalase: otsB1 (MMARE11_21790); alpha,alpha-trehalase: MMARE11_36280.
* D-Glucose 6-phosphate <=> D-Fructose 6-phosphate (R00771, EC 5.3.1.9). Catalysed by glucose-6-phosphate isomerase: pgi (MMARE11_43700).
* UDP-glucose + D-Glucose 6-phosphate => alpha,alpha'-Trehalose 6-phosphate. UDP-glucose + alpha-D-Glucose 6-phosphate <=> UDP + alpha,alpha'-Trehalose 6-phosphate (R02737, EC 2.4.1.15). Catalysed by trehalose 6-phosphate synthase: otsA (MMARE11_47880).
* alpha,alpha'-Trehalose 6-phosphate => alpha,alpha-Trehalose. alpha,alpha'-Trehalose 6-phosphate + H2O <=> alpha,alpha-Trehalose + Orthophosphate (R02778, EC 3.1.3.12). Catalysed by trehalose 6-phosphate phosphatase: otsB2 (MMARE11_11160).
* D-Glucose 1-phosphate + ADP-glucose => alpha-Maltose 1-phosphate. ADP-glucose + D-Glucose 1-phosphate <=> ADP + alpha-Maltose 1-phosphate (R11530, EC 2.4.1.342). Catalysed by alpha-maltose-1-phosphate synthase: MMARE11_40380.
* alpha-Maltose 1-phosphate => Amylose. alpha-Maltose 1-phosphate + Amylose(n) <=> Orthophosphate + Amylose(n+2) (R09994, EC 2.4.99.16). Catalysed by starch synthase (maltosyl-transferring): MMARE11_38810.
* Cellobiose => D-Glucose. Cellobiose + H2O <=> 2 D-Glucose (R00306, EC 3.2.1.21). Catalysed by beta-glucosidase: bglS (MMARE11_03930).
* Cellulose => Cellodextrin. Cellulose + H2O <=> Cellulose + Cellodextrin (R11307, EC 3.2.1.4). Catalysed by endoglucanase: celA (MMARE11_00960).
* Cellodextrin => Cellobiose + D-Glucose. Cellodextrin + (n-2) H2O <=> (n-2) D-Glucose + Cellobiose (R02887, EC 3.2.1.21). Catalysed by beta-glucosidase: bglS.
* Cellodextrin <=> Cellobiose (R11308, EC 3.2.1.4). Catalysed by endoglucanase: celA.
* Starch <=> Dextrin + Maltose (R02112, EC 3.2.1.1, 3.2.1.133). Catalysed by cyclomaltodextrinase / maltogenic alpha-amylase / neopullulanase: treS_1 (MMARE11_26740); maltose alpha-D-glucosyltransferase / alpha-amylase: treS (MMARE11_02950).
* Maltose => D-Glucose. Maltose + H2O <=> 2 D-Glucose (R00028, EC 3.2.1.20). Catalysed by alpha-glucosidase: aglA (MMARE11_37050).
* Maltose <=> alpha,alpha-Trehalose (R01557, EC 5.4.99.16). Catalysed by maltose alpha-D-glucosyltransferase / alpha-amylase: treS.
* Maltose => D-Glucose + Amylose. Amylose + n D-Glucose <=> n Maltose (R05196, EC 2.4.1.25). Catalysed by 4-alpha-glucanotransferase: malQ.
* Maltose => alpha-Maltose 1-phosphate. ATP + Maltose <=> ADP + alpha-Maltose 1-phosphate (R09945, EC 2.7.1.175). Catalysed by maltokinase: MMARE11_02960.
* Cyclomaltodextrin => Maltodextrin. Cyclomaltodextrin + H2O <=> Maltodextrin (R03122, EC 3.2.1.54). Catalysed by cyclomaltodextrinase / maltogenic alpha-amylase / neopullulanase: treS_1.
* Maltodextrin => Maltose. Maltodextrin + H2O <=> Maltose (R11262, EC 3.2.1.1, 3.2.1.133). Catalysed by cyclomaltodextrinase / maltogenic alpha-amylase / neopullulanase: treS_1; maltose alpha-D-glucosyltransferase / alpha-amylase: treS.
* Sucrose => D-Glucose + D-Fructose. Sucrose + H2O <=> D-Fructose + D-Glucose (R00801, EC 3.2.1.20). Catalysed by alpha-glucosidase: aglA.
* D-Fructose => D-Fructose 6-phosphate. ATP + D-Fructose <=> ADP + D-Fructose 6-phosphate (R00760, EC 2.7.1.4). Catalysed by fructokinase: pfkB (MMARE11_43860).
* beta-D-Glucoside => D-Glucose. beta-D-Glucoside + H2O <=> D-Glucose + ROH (R03527, EC 3.2.1.21). Catalysed by beta-glucosidase: bglS.

Compounds on the reference map, across all species
UDP-glucose; D-Glucose; D-Fructose 6-phosphate; Sucrose; D-Glucose 6-phosphate; D-Fructose; D-Glucose 1-phosphate; Cellobiose; Maltose; Isomaltose; Starch; Dextran; GDP-glucose; ADP-glucose; CDP-glucose; beta-D-Glucose 1-phosphate; alpha,alpha'-Trehalose 6-phosphate; Amylose; Dextrin; Cellulose; beta-D-Glucoside; 1,3-beta-D-Glucan; Cyclomaltodextrin; alpha,alpha-Trehalose; alpha-D-Glucose 1,6-bisphosphate; Levanbiose; Cellodextrin; Maltodextrin; Sucrose 6'-phosphate; Maltose 6'-phosphate; (2,1-beta-D-Fructosyl)n; 6-Phospho-beta-D-glucosyl-(1,4)-D-glucose; 3-Ketosucrose; Levan; 1-alpha-D-[(1->4)-alpha-D-Glucosyl](n-1)-alpha-D-glucopyranoside; Sucrose 6-phosphate; alpha-Maltose 1-phosphate

Name of this pathway: Starch and sucrose metabolism - Mycobacterium marinum E11
KEGG pathway mmae00500
Class: Metabolism > Carbohydrate metabolism

Modules complete in this genome
* Glycogen biosynthesis, glucose-1P => glycogen/starch (M00854)

Related pathways
* Glycolysis / Gluconeogenesis; Amino sugar and nucleotide sugar metabolism
